unknown_taxon_SEED_model (freiburgermsu/CommScores): Exchange and demand reactions
Organism: an organism or community that the file does not name
165 reactions.

Boundary reactions, extracellular, both ways: H+; Fumarate; Nitrite; Ornithine; Galactose; Succinate; 4-Hydroxybenzoate; L-methionine R-oxide; Pb; Xylose; Glycine; PPi; Putrescine; Salicin; L-Proline; Na+; Cd2+; GLUM; D-Fructose; Glycerol-3-phosphate; Urea; Ca2+; Cu2+; L-Leucine; L-Arabinose; D-Mannitol; Cys-Gly; GLCN; NH3; Ni2+; hexanesulfonate; Maltose; K+; Glycerol; Phosphate; GABA; D-glucose-6-phosphate; L-Methionine; Citrate; Zn2+; fe3; Palmitate; L-Histidine; D-Glucose; Deoxycytidine; Sucrose; ethanesulfonate; Dulcose; Taurine; 2-keto-3-deoxygluconate; D-Serine; Spermidine; L-Serine; Acetate; Ferrichrome; D-Methionine; L-Aspartate; N-Acetyl-D-glucosamine; Gly-Cys; L-Lysine; Ursin; Glucuronate; XAN; L-Asparagine; Allantoin; Amylotriose; D-Galacturonate; Heme; D-Alanine; Cytosine; Molybdate; L-Malate; D-Mannose; Thiamin; L-Lactate; L-Glutamate; Isethionate; butanesulfonate; BET; L-Tryptophan; Formate; Sulfate; Myristic acid; D-Glucarate; Phosphonate; Mn2+; L-Methionine S-oxide; 2-Oxoglutarate; Aminoethanol; D-Malate; L-Cysteate; Fe(III)dicitrate; Nitrate; L-Arginine; MOPS; TRHL; D-Ribose; HYXN; Sulfoacetate; Mg; H2S2O3; L-Tyrosine; L-Isoleucine; Vitamin B12; methanesulfonate; Uracil; L-Glutamine; L-Valine; ocdca; Thymine; L-Rhamnose; L-Phenylalanine; L-Fucose 1-phosphate; CELB; L-Inositol; Adenine; L-Cystine; GSH; Calomide; Ala-Ala; L-Ascorbate; N-Acetylmuramate; Choline; Fe2+; Ubiquinone-8; Ubiquinol-8; Cbl; Maltohexaose; Cl-; Arsenite; Nicotinamide ribonucleotide; PAN; Co2+; D-mannose-6-phosphate; D-Galactonate; Phenylpropanoate; Hg2+; Propionate; L-Threonine; L-Homoserine; MTTL; Pyruvate; H2O; Tetrathionate; Methane; O2; BDOH; Methanol; CO2; Enterobactin.

Boundary reactions, extracellular, both ways: Fe-enterochlin; Ethanol; Acetaldehyde; NO; H2; D-Lactate; (R)-1,2-Propanediol; H2S; Sulfite; S-Ribosylhomocysteine; L-Alanine.

Boundary reactions, cytosol, both ways: 4-5-dihydroxy-2-3-pentanedione; glycogen(n-1); S-Adenosyl-4-methylthio-2-oxobutanoate; Biomass.